Lactobacillus curvatus strain WiKim52 (Tjmoutinho/Lactobacillus): Arginine and proline metabolism
Organism: Latilactobacillus curvatus
5 reactions and 3 genes.
The model file names no subsystems; reactions are grouped by the subsystem or pathway that their identifiers have in BiGG, VMH, KEGG or MetaCyc, so a group may be only a fragment of its pathway.

1. L-glutamate 5-semialdehyde dehydratase (spontaneous) (rxn02374_c)
   L-Glutamate5-semialdehyde -> H2O + H+ + 1-Pyrroline-5-carboxylate  (cytosol)

2. L-Proline:NADP+ 5-oxidoreductase (rxn00931_c), EC 1.5.1.2
   NADP + L-Proline <-> NADPH + 2 H+ + 1-Pyrroline-5-carboxylate  (cytosol)
   Genes: 28038_._24_._peg_._834

3. L-Proline:NAD+ 5-oxidoreductase (rxn00929_c), EC 1.5.1.2
   NAD + L-Proline <-> NADH + 2 H+ + 1-Pyrroline-5-carboxylate  (cytosol)
   Genes: 28038_._24_._peg_._834

4. 4-Guanidinobutanoate amidinohydrolase (rxn01462_c), EC 3.5.3.7
   H2O + 4-Guanidinobutanoate <-> Urea + GABA  (cytosol)
   Genes: 28038_._24_._peg_._1272

5. N2-Acetyl-L-ornithine amidohydrolase (rxn00469_c), EC 3.5.1.14, 3.5.1.16
   H2O + N-Acetylornithine <-> Acetate + Ornithine  (cytosol)
   Genes: 28038_._24_._peg_._367

Genes: 28038_._24_._peg_._1272, 28038_._24_._peg_._834, 28038_._24_._peg_._367